AGORA2 Acinetobacter haemolyticus CIP 64 3: Glycine, serine, alanine, and threonine metabolism
Organism: Acinetobacter haemolyticus CIP 64 3
19 reactions and 27 genes.

1. O3-acetyl-L-serine:pyrazole 1-(2-amino-2-carboxyethyl)transferase (ALSPT)
   O-Acetyl-L-serine + Pyrazole <=> Acetate + beta-Pyrazol-1-ylalanine + H+  (cytosol)
   Genes: kdsA

2. aspartate kinase, irreversible (ASPKi)
   L-aspartate + ATP => 4-Phospho-L-aspartate + ADP  (cytosol)
   Genes: 1217659.3.2022.peg

3. aspartate-semialdehyde dehydrogenase (ASAD), EC 1.2.1.11
   L-Aspartate 4-semialdehyde + NADP+ + phosphate <=> 4-Phospho-L-aspartate + H+ + NADPH  (cytosol)
   Genes: 1217659.3.2675_2.peg

4. choline dehydrogenase (CHOLD), EC 1.1.1.-, 1.1.1.1
   Choline + NAD+ => betaine aldehyde + H+ + NADH  (cytosol)
   Genes: F927_RS16540 or F927_RS01840 or F927_RS03940 or DS737_RS03760 or mdh or F927_RS06940

5. glycine cleavage complex (GCCb), EC 2.1.2.10
   S-Aminomethyldihydrolipoylprotein + 5,6,7,8-Tetrahydrofolate => Dihydrolipolprotein + 5,10-Methylenetetrahydrofolate + Ammonium  (cytosol)
   Genes: (F927_RS01935 and unknown gene) or (WP_004640126.1 or F927_RS10455)

6. glycine-cleavage complex (GCCc), EC 1.8.1.4
   Dihydrolipolprotein + NAD+ => H+ + Lipoylprotein + NADH  (cytosol)
   Genes: (F927_RS01935 and unknown gene) or (F927_RS01935 and unknown genes

7. Glycine Hydroxymethyltransferase, Reversible (GHMT2r), EC 2.1.2.1
   L-serine + 5,6,7,8-Tetrahydrofolate <=> Glycine + H2O + 5,10-Methylenetetrahydrofolate  (cytosol)
   Genes: 1217659.3.1452.peg

8. glycerate dehydrogenase (GLYD), EC 1.1.1.29
   H+ + 3-hydroxypyruvate + NADH <=> D-glycerate + NAD+  (cytosol)
   Genes: F927_RS11150 or F927_RS11150 or F927_RS11150

9. Glycerate dehydrogenase (NADP) (GLYDy), EC 1.1.1.79, 1.1.1.81
   H+ + 3-hydroxypyruvate + NADPH <=> D-glycerate + NADP+  (cytosol)
   Genes: F927_RS11150 or F927_RS11150

10. homoserine dehydrogenase (NADH) (HSDx), EC 1.1.1.3
   L-homoserine + NAD+ <=> L-Aspartate 4-semialdehyde + H+ + NADH  (cytosol)
   Genes: 1217659.3.2867.peg

11. homoserine dehydrogenase (NADPH) (HSDy), EC 1.1.1.3
   L-homoserine + NADP+ <=> L-Aspartate 4-semialdehyde + H+ + NADPH  (cytosol)
   Genes: 1217659.3.2867.peg

12. homoserine kinase (HSK), EC 2.7.1.39
   ATP + L-homoserine => ADP + H+ + O-phosphonato-L-homoserine(2-)  (cytosol)
   Genes: 1217659.3.2427_6.peg or 1217659.3.738_6.peg

13. Threonine Synthase (THRS), EC 4.2.3.1
   H2O + O-phosphonato-L-homoserine(2-) => phosphate + L-threonine  (cytosol)
   Genes: 1217659.3.2868.peg

14. L-Threonine Deaminase (THRD_L), EC 4.3.1.19
   L-threonine => 2-Oxobutanoate + Ammonium  (cytosol)
   Genes: 1217659.3.1071_1.peg

15. O-carbamoyl-L-serine ammonia-lyase (decarboxylating; pyruvate-forming) (OCSERAL)
   H2O + H+ + O-Carbamoyl-L-serine <=> CO2 + 2 Ammonium + Pyruvate  (cytosol)
   Genes: DS737_RS06965

16. 3-Phospho-D-glycerateNAD+ 2-oxidoreductase (PGCDr), EC 1.1.1.95
   3-Phospho-D-glycerate + NAD+ <=> 3-phosphonatooxypyruvate(3-) + H+ + NADH  (cytosol)
   Genes: 1217659.3.637.peg

17. Phosphoserine Transaminase (PSERT), EC 2.6.1.52
   3-phosphonatooxypyruvate(3-) + L-glutamate => 2-Oxoglutarate + O-Phospho-L-serine  (cytosol)
   Genes: 1217659.3.406_2.peg

18. Phosphoserine Phosphatase (L-Serine) (PSP_L), EC 3.1.3.3
   H2O + O-Phospho-L-serine => phosphate + L-serine  (cytosol)
   Genes: 1217659.3.2689_4.peg or 1217659.3.3143_4.peg or 1217659.3.871_4.peg

19. d_Serine deaminase (SERD_D), EC 4.3.1.18
   D-serine => Ammonium + Pyruvate  (cytosol)
   Genes: WP_005080927.1 or F927_RS01720